AGORA 1.03 Bifidobacterium longum DJO10A: Vitamin B12 metabolism
Organism: Bifidobacterium longum DJO10A
10 reactions.

1. Cobinamide adenyltransferase (CBIAT), EC 2.5.1.17
   ATP + Cobinamide + H+ <=> Adenosyl cobinamide + triphosphate(5-)  (cytosol)

2. Adenosyl cobinamide kinase (ADOCBIK), EC 2.7.1.156
   Adenosyl cobinamide + ATP => Adenosyl cobinamide phosphate + ADP + H+  (cytosol)

3. Adenosyl cobinamide phosphate guanyltransferase (ACBIPGT), EC 2.7.7.62
   Adenosyl cobinamide phosphate + GTP + H+ => Adenosine-GDP-cobinamide + Diphosphate  (cytosol)

4. Adenosylcobalamin 5-phosphate synthase (ADOCBLS), EC 2.7.8.26
   Adenosine-GDP-cobinamide + N1-(alpha-D-ribosyl)-5,6-dimethylbenzimidazole => Adenosylcobalamin + GMP + H+  (cytosol)

5. Oxygen Independent coproporphyrinogen-III oxidase (CPPPGO2), EC 1.3.98.3, 1.3.99.22
   2 S-Adenosyl-L-methionine + Coproporphyrinogen III => 2 CO2 + 2 5-Deoxyadenosine + 2 L-methionine + Protoporphyrinogen IX  (cytosol)

6. protoporphyrinogen oxidase (anaerobic) (PPPGO3), EC 1.3.3.4
   3 Fumarate + Protoporphyrinogen IX => Protoporphyrin + 3 Succinate  (cytosol)

7. alpha-ribazole 5-phosphate phosphatase (RZ5PP), EC 3.1.3.73
   N1-(5-Phospho-alpha-D-ribosyl)-5,6-dimethylbenzimidazole + H2O => phosphate + N1-(alpha-D-ribosyl)-5,6-dimethylbenzimidazole  (cytosol)

8. uroporphyrinogen methyltransferase (UPP3MT), EC 2.1.1.107
   2 S-Adenosyl-L-methionine + Uroporphyrinogen III => 2 S-Adenosyl-L-homocysteine + dihydrosirohydrochlorin + H+  (cytosol)

9. sirohydrochlorin dehydrogenase (NAD) (SHCHD2), EC 1.3.1.76
   dihydrosirohydrochlorin + NAD+ => H+ + NADH + sirohydrochlorin  (cytosol)

10. sirohydrochlorin ferrochelatase (SHCHF), EC 4.99.1.4
   Fe2+ + sirohydrochlorin => 3 H+ + Siroheme  (cytosol)